fatty acid beta-oxidation I in an organism or community that the file does not name
Subsystem of Mergem of draft translated to metanetx (mergem v1.1.0) (natJimenez/eukaryo_methods), a genome-scale metabolic model of an organism or community that the file does not name. It holds 6 reactions and 51 genes.
The model file names no subsystems; reactions are grouped by the subsystem or pathway that their identifiers have in BiGG, VMH, KEGG or MetaCyc, so a group may be only a fragment of its pathway.

- CoA + ATP + a 2,3,4-saturated fatty acid → a 2,3,4-saturated fatty acyl CoA + diphosphate + AMP in the cytosol. 2,3,4-saturated fatty acyl-CoA synthetase, encoded by gp_EGV__NINE____SEVEN____FOUR____SEVEN____SEVEN______FOUR____SIX______ONE__ or gp_EGV__NINE____FOUR____EIGHT____FIVE____ZERO______FOUR____SIX______ONE__ or gp_EGW__ZERO____FOUR____NINE____NINE____SIX______FOUR____SIX______ONE__ or gp_EGW__ONE____THREE____EIGHT____ZERO____FIVE______FOUR____SIX______ONE__ or gp_EGW__ZERO____THREE____SEVEN____FOUR____NINE______FOUR____SIX______ONE__ or gp_EGW__ONE____THREE____ZERO____FIVE____EIGHT______FOUR____SIX______ONE__ or gp_EGW__ZERO____FOUR____EIGHT____TWO____EIGHT______FOUR____SIX______ONE__ or gp_EGV__NINE____SEVEN____FOUR____SEVEN____NINE______FOUR____SIX______ONE__ or gp_EGW__ZERO____ZERO____ONE____EIGHT____ZERO______FOUR____SIX______ONE__ or gp_EGW__ZERO____NINE____SEVEN____NINE____TWO______FOUR____SIX______ONE__ or gp_EGV__NINE____TWO____ZERO____SEVEN____FIVE______FOUR____SIX______ONE__ or gp_EGV__NINE____EIGHT____ONE____THREE____FIVE______FOUR____SIX______ONE__ or gp_EGW__ZERO____NINE____SEVEN____NINE____ONE______FOUR____SIX______ONE__ or gp_EGW__ZERO____SIX____SEVEN____SIX____FOUR______FOUR____SIX______ONE__.
- an oxidized electron-transfer flavoprotein + a 2,3,4-saturated fatty acyl CoA + H+ → a trans-2-enoyl-CoA + a reduced electron-transfer flavoprotein in the cytosol. acyl-CoA dehydrogenase, encoded by gp_EGW__ZERO____FIVE____SIX____FOUR____SEVEN______FOUR____SIX______ONE__ or gp_EGV__NINE____THREE____NINE____ONE____EIGHT______FOUR____SIX______ONE__ or gp_EGV__NINE____ONE____FIVE____NINE____NINE______FOUR____SIX______ONE__ or gp_EGV__NINE____THREE____FIVE____NINE____FOUR______FOUR____SIX______ONE__ or gp_EGW__ONE____ONE____TWO____ZERO____TWO______FOUR____SIX______ONE__ or gp_EGV__NINE____THREE____ZERO____FIVE____SEVEN______FOUR____SIX______ONE__ or gp_EGW__ZERO____SEVEN____FOUR____THREE____TWO______FOUR____SIX______ONE__ or gp_EGW__ZERO____ZERO____SIX____FIVE____EIGHT______FOUR____SIX______ONE__ or gp_EGW__ONE____ZERO____FIVE____NINE____FIVE______FOUR____SIX______ONE__ or gp_EGW__ZERO____ZERO____SIX____ONE____ONE______FOUR____SIX______ONE__ or gp_EGW__ZERO____FOUR____SIX____SEVEN____THREE______FOUR____SIX______ONE__ or gp_EGW__ZERO____FOUR____NINE____SIX____FOUR______FOUR____SIX______ONE__ or gp_EGV__NINE____TWO____NINE____FOUR____NINE______FOUR____SIX______ONE__ or gp_EGW__ONE____ZERO____FIVE____ZERO____ONE______FOUR____SIX______ONE__ or gp_EGW__ONE____FOUR____EIGHT____FIVE____EIGHT______FOUR____SIX______ONE__.
- a (3Z)-alk-3-enoyl-CoA ⇌ a trans-2-enoyl-CoA in the cytosol. Δ3-cis-Δ2-trans-enoyl-CoA isomerase, encoded by gp_EGW__ZERO____NINE____SEVEN____FOUR____FIVE______FOUR____SIX______ONE__ or gp_EGW__ONE____ONE____TWO____ONE____TWO______FOUR____SIX______ONE__ or gp_EGV__NINE____EIGHT____TWO____TWO____FIVE______FOUR____SIX______ONE__ or gp_EGV__NINE____FIVE____NINE____ZERO____ZERO______FOUR____SIX______ONE__.
- a trans-2-enoyl-CoA + H2O → a 2,3,4-saturated (3S)-3-hydroxyacyl-CoA in the cytosol. enoyl-CoA hydratase, encoded by gp_EGW__ZERO____NINE____SEVEN____FOUR____FIVE______FOUR____SIX______ONE__ or gp_EGW__ONE____ZERO____ZERO____SEVEN____SIX______FOUR____SIX______ONE__ or gp_EGV__NINE____FIVE____EIGHT____FOUR____TWO______FOUR____SIX______ONE__ or gp_EGV__NINE____SEVEN____NINE____FOUR____NINE______FOUR____SIX______ONE__ or gp_EGW__ZERO____TWO____ZERO____NINE____TWO______FOUR____SIX______ONE__ or gp_EGV__NINE____FIVE____NINE____ZERO____ZERO______FOUR____SIX______ONE__ or gp_EGV__NINE____FIVE____EIGHT____FOUR____THREE______FOUR____SIX______ONE__ or gp_EGW__ONE____ONE____FOUR____SIX____THREE______FOUR____SIX______ONE__.
- a 2,3,4-saturated (3S)-3-hydroxyacyl-CoA + NAD+ → a 2,3,4-saturated 3-oxoacyl-CoA + NADH + H+ in the cytosol. 3-hydroxyacyl-CoA dehydrogenase, encoded by gp_EGV__NINE____ONE____FOUR____SIX____SEVEN______FOUR____SIX______ONE__ or gp_EGV__NINE____FIVE____EIGHT____FOUR____TWO______FOUR____SIX______ONE__ or gp_EGW__ZERO____EIGHT____SIX____FIVE____SEVEN______FOUR____SIX______ONE__ or gp_EGW__ZERO____TWO____THREE____THREE____ZERO______FOUR____SIX______ONE__ or gp_EGW__ZERO____NINE____ZERO____NINE____EIGHT______FOUR____SIX______ONE__ or gp_EGV__NINE____FIVE____NINE____ZERO____ZERO______FOUR____SIX______ONE__ or gp_EGW__ONE____THREE____ONE____ONE____FOUR______FOUR____SIX______ONE__ or gp_EGV__NINE____FIVE____EIGHT____FOUR____THREE______FOUR____SIX______ONE__ or gp_EGW__ZERO____SEVEN____THREE____FOUR____NINE______FOUR____SIX______ONE__.
- a 2,3,4-saturated 3-oxoacyl-CoA + CoA → a 2,3,4-saturated fatty acyl CoA + acetyl-CoA in the cytosol. 3-ketoacyl-CoA thiolase, encoded by gp_EGW__ZERO____ZERO____EIGHT____TWO____EIGHT______FOUR____SIX______ONE__ or gp_EGV__NINE____FIVE____EIGHT____FOUR____TWO______FOUR____SIX______ONE__ or gp_EGW__ZERO____ZERO____EIGHT____TWO____THREE______FOUR____SIX______ONE__ or gp_EGV__NINE____SEVEN____NINE____FIVE____ZERO______FOUR____SIX______ONE__ or gp_EGW__ONE____FOUR____ONE____EIGHT____SIX______FOUR____SIX______ONE__ or gp_EGW__ZERO____FIVE____SEVEN____THREE____TWO______FOUR____SIX______ONE__ or gp_EGW__ZERO____FIVE____SEVEN____THREE____THREE______FOUR____SIX______ONE__ or gp_EGV__NINE____FIVE____EIGHT____FOUR____THREE______FOUR____SIX______ONE__.

Genes: gp_EGW__ZERO____FIVE____SIX____FOUR____SEVEN______FOUR____SIX______ONE__, gp_EGV__NINE____THREE____NINE____ONE____EIGHT______FOUR____SIX______ONE__, gp_EGV__NINE____ONE____FIVE____NINE____NINE______FOUR____SIX______ONE__, gp_EGV__NINE____THREE____FIVE____NINE____FOUR______FOUR____SIX______ONE__, gp_EGW__ONE____ONE____TWO____ZERO____TWO______FOUR____SIX______ONE__, gp_EGV__NINE____THREE____ZERO____FIVE____SEVEN______FOUR____SIX______ONE__, gp_EGW__ZERO____SEVEN____FOUR____THREE____TWO______FOUR____SIX______ONE__, gp_EGW__ZERO____ZERO____SIX____FIVE____EIGHT______FOUR____SIX______ONE__, gp_EGW__ONE____ZERO____FIVE____NINE____FIVE______FOUR____SIX______ONE__, gp_EGW__ZERO____ZERO____SIX____ONE____ONE______FOUR____SIX______ONE__, gp_EGW__ZERO____FOUR____SIX____SEVEN____THREE______FOUR____SIX______ONE__, gp_EGW__ZERO____FOUR____NINE____SIX____FOUR______FOUR____SIX______ONE__, gp_EGV__NINE____TWO____NINE____FOUR____NINE______FOUR____SIX______ONE__, gp_EGW__ONE____ZERO____FIVE____ZERO____ONE______FOUR____SIX______ONE__, gp_EGW__ONE____FOUR____EIGHT____FIVE____EIGHT______FOUR____SIX______ONE__, gp_EGV__NINE____SEVEN____FOUR____SEVEN____SEVEN______FOUR____SIX______ONE__, gp_EGV__NINE____FOUR____EIGHT____FIVE____ZERO______FOUR____SIX______ONE__, gp_EGW__ZERO____FOUR____NINE____NINE____SIX______FOUR____SIX______ONE__, gp_EGW__ONE____THREE____EIGHT____ZERO____FIVE______FOUR____SIX______ONE__, gp_EGW__ZERO____THREE____SEVEN____FOUR____NINE______FOUR____SIX______ONE__, gp_EGW__ONE____THREE____ZERO____FIVE____EIGHT______FOUR____SIX______ONE__, gp_EGW__ZERO____FOUR____EIGHT____TWO____EIGHT______FOUR____SIX______ONE__, gp_EGV__NINE____SEVEN____FOUR____SEVEN____NINE______FOUR____SIX______ONE__, gp_EGW__ZERO____ZERO____ONE____EIGHT____ZERO______FOUR____SIX______ONE__, gp_EGW__ZERO____NINE____SEVEN____NINE____TWO______FOUR____SIX______ONE__, gp_EGV__NINE____TWO____ZERO____SEVEN____FIVE______FOUR____SIX______ONE__, gp_EGV__NINE____EIGHT____ONE____THREE____FIVE______FOUR____SIX______ONE__, gp_EGW__ZERO____NINE____SEVEN____NINE____ONE______FOUR____SIX______ONE__, gp_EGW__ZERO____SIX____SEVEN____SIX____FOUR______FOUR____SIX______ONE__, gp_EGW__ZERO____NINE____SEVEN____FOUR____FIVE______FOUR____SIX______ONE__, gp_EGW__ONE____ONE____TWO____ONE____TWO______FOUR____SIX______ONE__, gp_EGV__NINE____EIGHT____TWO____TWO____FIVE______FOUR____SIX______ONE__, gp_EGV__NINE____FIVE____NINE____ZERO____ZERO______FOUR____SIX______ONE__, gp_EGW__ONE____ZERO____ZERO____SEVEN____SIX______FOUR____SIX______ONE__, gp_EGV__NINE____FIVE____EIGHT____FOUR____TWO______FOUR____SIX______ONE__, gp_EGV__NINE____SEVEN____NINE____FOUR____NINE______FOUR____SIX______ONE__, gp_EGW__ZERO____TWO____ZERO____NINE____TWO______FOUR____SIX______ONE__, gp_EGV__NINE____FIVE____EIGHT____FOUR____THREE______FOUR____SIX______ONE__, gp_EGW__ONE____ONE____FOUR____SIX____THREE______FOUR____SIX______ONE__, gp_EGW__ZERO____ZERO____EIGHT____TWO____EIGHT______FOUR____SIX______ONE__, gp_EGW__ZERO____ZERO____EIGHT____TWO____THREE______FOUR____SIX______ONE__, gp_EGV__NINE____SEVEN____NINE____FIVE____ZERO______FOUR____SIX______ONE__, gp_EGW__ONE____FOUR____ONE____EIGHT____SIX______FOUR____SIX______ONE__, gp_EGW__ZERO____FIVE____SEVEN____THREE____TWO______FOUR____SIX______ONE__, gp_EGW__ZERO____FIVE____SEVEN____THREE____THREE______FOUR____SIX______ONE__, gp_EGV__NINE____ONE____FOUR____SIX____SEVEN______FOUR____SIX______ONE__, gp_EGW__ZERO____EIGHT____SIX____FIVE____SEVEN______FOUR____SIX______ONE__, gp_EGW__ZERO____TWO____THREE____THREE____ZERO______FOUR____SIX______ONE__, gp_EGW__ZERO____NINE____ZERO____NINE____EIGHT______FOUR____SIX______ONE__, gp_EGW__ONE____THREE____ONE____ONE____FOUR______FOUR____SIX______ONE__, gp_EGW__ZERO____SEVEN____THREE____FOUR____NINE______FOUR____SIX______ONE__